Organism: Homo sapiens
Category: Metabolite Pathway / Metabolic

## Summary
A triglyceride (TG, triacylglycerol, TAG, or triacylglyceride) is an ester derived from glycerol and three fatty acids. Triglycerides are the main constituents of body fat in humans and other animals, as well as vegetable fat. They are also present in the blood to enable the bidirectional transference of adipose fat and blood glucose from the liver, and are a major component of human skin oils. (Wikipedia) De novo biosynthesis of triglycerides is also known as the phosphatidic acid pathway, and it is mainly associated with the liver and adipose tissue. All membrane-localized enzymes are coloured dark green in the image. First, dihydroxyacetone phosphate (or glycerone phosphate) from glycolysis is used by the cytosolic enzyme glycerol-3-phosphate dehydrogenase [NAD(+)] to synthesize sn-glycerol 3-phosphate. Second, the mitochondrial outer membrane enzyme glycerol-3-phosphate acyltransferase esterifies an acyl-group to the sn-1 position of sn-glycerol 3-phosphate to form 1-acyl-sn-glycerol 3-phosphate (lysophosphatidic acid or LPA). The next three steps are localized to the endoplasmic reticulum membrane. The enzyme 1-acyl-sn-glycerol-3-phosphate acyltransferase converts LPA into phosphatidic acid (1,2-diacyl-sn-glycerol 3-phosphate) by esterifying an acyl-group to the sn-2 position of the glycerol backbone. Next, magnesium-dependent phosphatidate phosphatase catalyzes the conversion of phosphatidic acid into diacylglycerol. Last, the enzyme diacylglycerol O-acyltransferase synthesizes triacylglycerol from diacylglycerol and a fatty acyl-CoA.

## Reactions
1. NADH + Dihydroxyacetone phosphate + Hydrogen Ion => NAD + Glycerol 3-phosphate; catalysed by Glycerol-3-phosphate dehydrogenase [NAD(+)], cytoplasmic (GPD1)
2. Isoeicosanoyl-CoA + Glycerol 3-phosphate => Coenzyme A + LPA(i-20:0/0:0); catalysed by Glycerol-3-phosphate acyltransferase 1, mitochondrial (GPAM)
3. LPA(i-20:0/0:0) + Pentadecanoyl-CoA => Coenzyme A + PA(i-20:0/15:0); catalysed by 1-acyl-sn-glycerol-3-phosphate acyltransferase alpha (AGPAT1)
4. Water + PA(i-20:0/15:0) => DG(i-20:0/15:0/0:0) + Phosphate; catalysed by Phosphatidate phosphatase LPIN1 (LPIN1)
5. DG(i-20:0/15:0/0:0) + Isooctadecanoyl-CoA => Coenzyme A + TG(i-20:0/15:0/i-18:0); catalysed by Diacylglycerol O-acyltransferase 1 (DGAT1)

## Linked pathways
Glycolysis via Dihydroxyacetone phosphate

## Proteins
Glycerol-3-phosphate acyltransferase 1, mitochondrial (GPAM, Q9HCL2); Glycerol-3-phosphate dehydrogenase [NAD(+)], cytoplasmic (GPD1, P21695); 1-acyl-sn-glycerol-3-phosphate acyltransferase alpha (AGPAT1, Q99943); Diacylglycerol O-acyltransferase 1 (DGAT1, O75907); Phosphatidate phosphatase LPIN1 (LPIN1, Q14693)

## Metabolites
Coenzyme A; DG(i-20:0/15:0/0:0); Dihydroxyacetone phosphate; Glycerol 3-phosphate; Hydrogen Ion; Isoeicosanoyl-CoA; Isooctadecanoyl-CoA; LPA(i-20:0/0:0); NAD; NADH; PA(i-20:0/15:0); Pentadecanoyl-CoA; Phosphate; TG(i-20:0/15:0/i-18:0); Water

## References
PMID 18238778, PMID 21873652, PMID 16214399, PMID 8944226, PMID 24549054, PMID 7772607, PMID 14702039, PMID 17974005

Pathway: De Novo Triacylglycerol Biosynthesis TG(i-20:0/15:0/i-18:0) (SMP0039977, PW040881)